Nucleotide Metabolism in Dehalobacterium formicoaceticum DMC
Subsystem of EMBL GEMs Dehalobacterium formicoaceticum DMC, a genome-scale metabolic model of Dehalobacterium formicoaceticum DMC. It holds 4 reactions and 4 genes.
The model file names no subsystems; reactions are grouped by the subsystem or pathway that their identifiers have in BiGG, VMH, KEGG or MetaCyc, so a group may be only a fragment of its pathway.

- AMP + Inorganic triphosphate <=> ADP + Diphosphate in the cytosol. Adenylate kinase (Inorganic triphosphate) (EC 2.7.4.3), encoded by WP_089609489.1.
- CMP + H+ + H2O => Ammonium + UMP in the cytosol. CMP deaminase (EC 3.5.4.12), encoded by WP_089609287.1.
- ATP + Ammonium + UTP => ADP + CTP + 2 H+ + Phosphate in the cytosol. CTP synthase  NH3 (EC 6.3.4.2), encoded by WP_089609267.1.
- H+ + H2O + 5-Methylcytosine <=> Ammonium + Thymine in the cytosol. 5-Methylcytosine aminohydrolase (EC 3.5.4.1), encoded by WP_089609093.1.